One subsystem of AGORA2 Bacteroides sp HPS0048, a genome-scale metabolic model of Bacteroides sp HPS0048, version 2.01: 53 reactions and 32 genes.

1. 2,3-Cyclic UMP 3-nucleotidohydrolase, EC 3.1.4.16
   2,3-cyclic UMP(1-) + H2O -> 3-UMP(2-) + H+  (cytosol)
   Genes: HMPREF1214_RS13725

2. 2,3-Cyclic CMP 3-nucleotidohydrolase, EC 3.1.4.16
   2,3-Cyclic CMP + H2O -> 3-cmp + H+  (cytosol)
   Genes: HMPREF1214_RS13725

3. 2,3-Cyclic AMP 3-nucleotidohydrolase, EC 3.1.4.16
   2,3-Cyclic AMP + H2O -> 3-AMP(2-) + H+  (cytosol)
   Genes: HMPREF1214_RS13725

4. 2,3-Cyclic GMP 3-nucleotidohydrolase, EC 3.1.4.16
   2,3-Cyclic GMP + H2O -> 3-GMP + H+  (cytosol)
   Genes: HMPREF1214_RS13725

5. Adenylate Kinase, EC 2.7.4.3
   AMP + ATP <-> 2 ADP  (cytosol)
   Genes: HMPREF1214_RS08100

6. adenylate kinase (Inorganic triphosphate), EC 2.7.4.3
   AMP + triphosphate(5-) <-> ADP + Diphosphate  (cytosol)
   Genes: HMPREF1214_RS08100

7. Adenylate Cyclase, EC 4.6.1.1
   ATP -> 3,5-cyclic AMP(1-) + Diphosphate  (cytosol)
   Genes: (HMPREF1214_RS10265 or HMPREF1214_RS09565) or (HMPREF1214_RS09565 or HMPREF1214_RS10265)

8. ADPribose Diphosphatase, EC 3.6.1.13
   ADPribose + H2O -> AMP + 2 H+ + alpha-D-Ribose 5-phosphate  (cytosol)
   Genes: HMPREF1214_RS00585

9. Adenylosuccinate Synthase, EC 6.3.4.4
   L-aspartate + GTP + IMP -> N6-(1,2-Dicarboxyethyl)-AMP + GDP + 2 H+ + phosphate  (cytosol)
   Genes: HMPREF1214_RS14250

10. AMP nucleosidase, EC 3.2.2.4
   AMP + H2O -> Adenine + alpha-D-Ribose 5-phosphate  (cytosol)
   Genes: HMPREF1214_RS10710

11. Purine-Nucleoside Phosphorylase (Adenosine), EC 2.4.2.1
   Adenosine + phosphate <-> Adenine + alpha-D-Ribose 1-phosphate  (cytosol)
   Genes: HMPREF1214_RS20080 or HMPREF1214_RS20640

12. Purine-Nucleoside Phosphorylase (Xanthosine), EC 2.4.2.-, 2.4.2.1
   phosphate + xanthosine <-> alpha-D-Ribose 1-phosphate + Xanthine  (cytosol)
   Genes: HMPREF1214_RS20640 or HMPREF1214_RS20080

13. 3, 5-Bisphosphate Nucleotidase, EC 3.1.3.7, 3.1.3.97
   H2O + adenosine 3,5-bismonophosphate(4-) -> AMP + phosphate  (cytosol)
   Genes: HMPREF1214_RS18115

14. ATPcytidine 5-Phosphotransferase, EC 2.7.1.213, 2.7.1.48
   ATP + Cytidine -> ADP + CMP + H+  (cytosol)
   Genes: HMPREF1214_RS00845 or HMPREF1214_RS18860

15. cytidine kinase (GTP), EC 2.7.1.213, 2.7.1.48
   Cytidine + GTP -> CMP + GDP + H+  (cytosol)
   Genes: HMPREF1214_RS00845 or HMPREF1214_RS18860

16. Cytidylate Kinase (CMP), EC 2.7.4.14, 2.7.4.25
   ATP + CMP <-> ADP + CDP  (cytosol)
   Genes: HMPREF1214_RS07105 or HMPREF1214_RS22270 or HMPREF1214_RS00770

17. Nucleoside-Diphosphate Kinase (ATP:CDP), EC 2.7.4.6
   ATP + CDP <-> ADP + CTP  (cytosol)
   Genes: HMPREF1214_RS22690

18. ribonucleoside-triphosphate reductase (CTP), EC 1.17.4.2
   CTP + Reduced thioredoxin -> dCTP + H2O + Oxidized thioredoxin  (cytosol)
   Genes: HMPREF1214_RS22020

19. Nucleoside-Diphosphate Kinase (ATP:dCDP), EC 2.7.4.6
   ATP + dCDP <-> ADP + dCTP  (cytosol)
   Genes: HMPREF1214_RS22690

20. Cytidylate Kinase (dCMP), EC 2.7.4.13, 2.7.4.14, 2.7.4.25
   ATP + dCMP <-> ADP + dCDP  (cytosol)
   Genes: HMPREF1214_RS07105 or HMPREF1214_RS00770 or HMPREF1214_RS22270

21. Deoxyguanylate Kinase (dGMP:ATP), EC 2.7.4.12, 2.7.4.13, 2.7.4.8
   ATP + dGMP <-> ADP + dGDP  (cytosol)
   Genes: HMPREF1214_RS22100

22. Nucleoside-Diphosphate Kinase (ATP:dGDP), EC 2.7.4.6
   ATP + dGDP <-> ADP + dGTP  (cytosol)
   Genes: HMPREF1214_RS22690

23. Deoxyuridine Kinase (ATP:Deoxyuridine), EC 2.7.1.145, 2.7.1.21
   ATP + Deoxyuridine -> ADP + dUMP + H+  (cytosol)
   Genes: HMPREF1214_RS05765

24. Thymidylate Synthase, EC 2.1.1.45
   dUMP + 5,10-Methylenetetrahydrofolate -> 7,8-Dihydrofolate + dTMP  (cytosol)
   Genes: HMPREF1214_RS07180

25. DTMP Kinase, EC 2.7.4.12, 2.7.4.13, 2.7.4.9
   ATP + dTMP -> ADP + dTDP  (cytosol)

26. Nucleoside-Diphosphate Kinase (ATP:dTDP), EC 2.7.4.6
   ATP + dTDP <-> ADP + dTTP  (cytosol)
   Genes: HMPREF1214_RS22690

27. Deoxyuridine Phosphorylase, EC 2.4.2.1, 2.4.2.2, 2.4.2.3, 2.4.2.4
   Deoxyuridine + phosphate <-> 2-Deoxy-D-ribose 1-phosphate + uracil  (cytosol)
   Genes: HMPREF1214_RS20640 or HMPREF1214_RS20080

28. IMP Dehydrogenase, EC 1.1.1.205
   H2O + IMP + NAD+ -> H+ + NADH + Xanthosine 5-phosphate  (cytosol)
   Genes: HMPREF1214_RS21560 or HMPREF1214_RS08295

29. GMP Synthase, EC 6.3.5.2
   ATP + L-glutamine + H2O + Xanthosine 5-phosphate -> AMP + L-glutamate + GMP + 2 H+ + Diphosphate  (cytosol)
   Genes: HMPREF1214_RS05570 or HMPREF1214_RS07295 or HMPREF1214_RS24410

30. Guanylate Kinase (GMP:ATP), EC 2.7.4.8
   ATP + GMP <-> ADP + GDP  (cytosol)
   Genes: HMPREF1214_RS22100

31. guanylate kinase (GMPdATP), EC 2.7.4.8
   dATP + GMP <-> dADP + GDP  (cytosol)
   Genes: HMPREF1214_RS22100

32. Nucleoside-Diphosphate Kinase (ATP:dADP), EC 2.7.4.6
   ATP + dADP <-> ADP + dATP  (cytosol)
   Genes: HMPREF1214_RS22690

33. ATP:AMP Phosphotransferase Ec:2.7.4.11
   ATP + dAMP(2-) <-> ADP + dADP  (cytosol)
   Genes: HMPREF1214_RS08100

34. 5-Nucleotidase (GMP), EC 3.1.3.5
   GMP + H2O -> Guanosine + phosphate  (cytosol)
   Genes: HMPREF1214_RS05410 or HMPREF1214_RS13725 or HMPREF1214_RS05405

35. 5-Nucleotidase (XMP), EC 3.1.3.5
   H2O + Xanthosine 5-phosphate -> phosphate + xanthosine  (cytosol)
   Genes: HMPREF1214_RS05405 or HMPREF1214_RS13725 or HMPREF1214_RS05410

36. Nucleoside-Diphosphate Kinase (ATP:GDP), EC 2.7.4.6
   ATP + GDP <-> ADP + GTP  (cytosol)
   Genes: HMPREF1214_RS22690

37. Nucleoside-Diphosphate Kinase (ATP:UDP), EC 2.7.4.6
   ATP + UDP <-> ADP + UTP  (cytosol)
   Genes: HMPREF1214_RS22690

38. CTP Synthase (NH3), EC 6.3.4.2
   ATP + Ammonium + UTP -> ADP + CTP + 2 H+ + phosphate  (cytosol)
   Genes: HMPREF1214_RS22790

39. UTPcytidine 5-phosphotransferase, EC 2.7.1.48
   Cytidine + UTP -> CMP + H+ + UDP  (cytosol)
   Genes: HMPREF1214_RS00845 or HMPREF1214_RS18860

40. ribonucleoside-triphosphate reductase (UTP), EC 1.17.4.2
   Reduced thioredoxin + UTP -> dUTP + H2O + Oxidized thioredoxin  (cytosol)
   Genes: HMPREF1214_RS22020

41. Nucleoside-Diphosphate Kinase (ATP:dUDP), EC 2.7.4.6
   ATP + dUDP <-> ADP + dUTP  (cytosol)
   Genes: HMPREF1214_RS22690

42. 5-Nucleotidase (dAMP), EC 3.1.3.5, 3.1.3.89
   dAMP(2-) + H2O -> 2-deoxyadenosine + phosphate  (cytosol)
   Genes: HMPREF1214_RS13725 or HMPREF1214_RS05410 or HMPREF1214_RS05405

43. 5-Nucleotidase (AMP), EC 3.1.3.5
   AMP + H2O -> Adenosine + phosphate  (cytosol)
   Genes: HMPREF1214_RS13725 or HMPREF1214_RS05410 or HMPREF1214_RS05405

44. 5-Nucleotidase (dGMP), EC 3.1.3.5, 3.1.3.89
   dGMP + H2O -> Deoxyguanosine + phosphate  (cytosol)
   Genes: HMPREF1214_RS05405 or HMPREF1214_RS13725 or HMPREF1214_RS05410

45. guanosine-3,5-bis(diphosphate) 3-diphosphatase, EC 3.1.7.2
   H2O + Guanosine 3,5-bis(diphosphate) -> GDP + Diphosphate  (cytosol)
   Genes: HMPREF1214_RS06245

46. ribonucleoside-triphosphate reductase (ATP), EC 1.17.4.2
   ATP + Reduced thioredoxin -> dATP + H2O + Oxidized thioredoxin  (cytosol)
   Genes: HMPREF1214_RS22020

47. ribonucleoside-triphosphate reductase (GTP), EC 1.17.4.2
   GTP + Reduced thioredoxin -> dGTP + H2O + Oxidized thioredoxin  (cytosol)
   Genes: HMPREF1214_RS22020

48. Sulfate Adenylyltransferase, EC 2.7.7.4
   ATP + H+ + sulfate -> 5-adenylyl sulfate(2-) + Diphosphate  (cytosol)
   Genes: HMPREF1214_RS18100 or HMPREF1214_RS18095

49. Adenylyl-Sulfate Kinase, EC 2.7.1.25
   5-adenylyl sulfate(2-) + ATP -> ADP + H+ + Phosphoadenosine phosphosulfate  (cytosol)
   Genes: HMPREF1214_RS18105

50. Thymidine Kinase (ATP:Thymidine), EC 2.7.1.145, 2.7.1.21
   ATP + Thymidine -> ADP + dTMP + H+  (cytosol)
   Genes: HMPREF1214_RS05765

51. uridylate kinase (UMP), EC 2.7.4.22
   ATP + UMP -> ADP + UDP  (cytosol)

52. ITPcytidine 5-phosphotransferase, EC 2.7.4.14
   Cytidine + ITP(3-) -> CMP + H+ + IDP(3-)  (cytosol)
   Genes: HMPREF1214_RS07105 or HMPREF1214_RS22270 or HMPREF1214_RS00770

53. Nucleoside-Diphosphate Kinase (ATP:IDP), EC 2.7.4.6
   ATP + IDP(3-) <-> ADP + ITP(3-)  (cytosol)
   Genes: HMPREF1214_RS22690

Genes: HMPREF1214_RS13725, HMPREF1214_RS08100, HMPREF1214_RS10265, HMPREF1214_RS09565, HMPREF1214_RS00585, HMPREF1214_RS18105, HMPREF1214_RS14250, HMPREF1214_RS10710, HMPREF1214_RS18115, HMPREF1214_RS22790, HMPREF1214_RS00845, HMPREF1214_RS18860, HMPREF1214_RS07105, HMPREF1214_RS22270, HMPREF1214_RS00770, HMPREF1214_RS22100, HMPREF1214_RS05765, HMPREF1214_RS20640, HMPREF1214_RS20080, HMPREF1214_RS05570, HMPREF1214_RS07295, HMPREF1214_RS24410, HMPREF1214_RS21560, HMPREF1214_RS08295, HMPREF1214_RS22690, HMPREF1214_RS05405, HMPREF1214_RS05410, HMPREF1214_RS06245, HMPREF1214_RS22020, HMPREF1214_RS18100, HMPREF1214_RS18095, HMPREF1214_RS07180

Subsystem: Nucleotide interconversion